Glycerophospholipid metabolism in Sarcina nov ERR2221290 (part 2 of 2)
Subsystem of AGORA2 Sarcina nov ERR2221290, a genome-scale metabolic model of Sarcina nov ERR2221290, version 2.01. It holds 161 reactions and 23 genes.

83. anteisoheptadecanoyl-phosphatidylserine decarboxylase (PSDAI17), EC 4.1.1.65
   H+ + Phosphatidylserine (14-methyl-hexadecanoyl, anteiso-C17) -> CO2 + Phosphatidylethanolamine (14-methyl-hexadecanoyl, anteiso-C17)  (cytosol)

84. isotetradecanoyl-glycerol-3-phosphate O-acyltransferase (G3PATI14), EC 2.3.1.15
   Glycerol 3-phosphate + H+ + fa1coa,Iso-C14:0 CoA Isotetradecanoyl-CoA -> 1-isotetradecanoyl-sn-glycerol 3-phosphate (12-methyl-tridecanoyl, iso-C14) + CoA  (cytosol)
   Genes: unknown gene and ERR2221290.contigs.RAST.CDS.1364

85. isotetradecanoyl-1-acylglycerol-3-phosphate O-acyltransferase (ACOAAGPATI14), EC 2.3.1.51
   1-isotetradecanoyl-sn-glycerol 3-phosphate (12-methyl-tridecanoyl, iso-C14) + fa1coa,Iso-C14:0 CoA Isotetradecanoyl-CoA -> CoA + H+ + 1,2-diisotetradecanoyl-sn-glycerol 3-phosphate (12-methyl-tridecanoyl, iso-C14)  (cytosol)
   Genes: ERR2221290.contigs.RAST.CDS.1566 or ERR2221290.contigs.RAST.CDS.1461

86. isotetradecanoyl-phosphatidate cytidylyltransferase (DASYNI14), EC 2.7.7.41
   CTP + H+ + 1,2-diisotetradecanoyl-sn-glycerol 3-phosphate (12-methyl-tridecanoyl, iso-C14) -> CDP-1,2-diisotetradecanoylglycerol (12-methyl-tridecanoyl, iso-C14) + Diphosphate  (cytosol)
   Genes: ERR2221290.contigs.RAST.CDS.1338

87. isotetradecanoyl-CDPdiacylglycerolsn-glycerol-3-phosphate 3-phosphatidyltransferase (PGSAI14), EC 2.7.8.5
   CDP-1,2-diisotetradecanoylglycerol (12-methyl-tridecanoyl, iso-C14) + Glycerol 3-phosphate -> CMP + H+ + Phosphatidylglycerophosphate (12-methyltridecanoyl, iso-C14)  (cytosol)
   Genes: ERR2221290.contigs.RAST.CDS.792 or ERR2221290.contigs.RAST.CDS.1317

88. isotetradecanoyl-CDPdiacylglycerol-serine O-phosphatidyltransferase (PSSAI14), EC 2.7.8.8
   CDP-1,2-diisotetradecanoylglycerol (12-methyl-tridecanoyl, iso-C14) + L-serine -> CMP + H+ + Phosphatidylserine (12-methyl-tridecanoyl, iso-C14)  (cytosol)
   Genes: ERR2221290.contigs.RAST.CDS.1471

89. isopentadecanoyl-glycerol-3-phosphate O-acyltransferase (G3PATI15), EC 2.3.1.15
   Glycerol 3-phosphate + H+ + fa3coa,Iso-C15:0 CoA Isopentadecanoyl-CoA -> 1-isopentadecanoyl-sn-glycerol 3-phosphate (13-methyl-tetradecanoyl, iso-C15) + CoA  (cytosol)
   Genes: ERR2221290.contigs.RAST.CDS.1364 and unknown gene

90. isopentadecanoyl-1-acylglycerol-3-phosphate O-acyltransferase (ACOAAGPATI15), EC 2.3.1.51
   1-isopentadecanoyl-sn-glycerol 3-phosphate (13-methyl-tetradecanoyl, iso-C15) + fa3coa,Iso-C15:0 CoA Isopentadecanoyl-CoA -> CoA + H+ + 1,2-diisopentadecanoyl-sn-glycerol 3-phosphate (13-methyl-tetradecanoyl, iso-C15)  (cytosol)
   Genes: ERR2221290.contigs.RAST.CDS.1461 or ERR2221290.contigs.RAST.CDS.1566

91. isopentadecanoyl-phosphatidate cytidylyltransferase (DASYNI15), EC 2.7.7.41
   CTP + H+ + 1,2-diisopentadecanoyl-sn-glycerol 3-phosphate (13-methyl-tetradecanoyl, iso-C15) -> CDP-1,2-diisopentadecanoylglycerol (13-methyl-tetradecanoyl, iso-C15) + Diphosphate  (cytosol)
   Genes: ERR2221290.contigs.RAST.CDS.1338

92. isopentadecanoyl-CDPdiacylglycerolsn-glycerol-3-phosphate 3-phosphatidyltransferase (PGSAI15), EC 2.7.8.5
   CDP-1,2-diisopentadecanoylglycerol (13-methyl-tetradecanoyl, iso-C15) + Glycerol 3-phosphate -> CMP + H+ + Phosphatidylglycerophosphate (13-methyltetradecanoyl, iso-C15)  (cytosol)
   Genes: ERR2221290.contigs.RAST.CDS.792 or ERR2221290.contigs.RAST.CDS.1317

93. isopentadecanoyl-CDPdiacylglycerol-serine O-phosphatidyltransferase (PSSAI15), EC 2.7.8.8
   CDP-1,2-diisopentadecanoylglycerol (13-methyl-tetradecanoyl, iso-C15) + L-serine -> CMP + H+ + Phosphatidylserine (13-methyl-tetradecanoyl, iso-C15)  (cytosol)
   Genes: ERR2221290.contigs.RAST.CDS.1471

94. isohexadecanoyl-glycerol-3-phosphate O-acyltransferase (G3PATI16), EC 2.3.1.15
   Glycerol 3-phosphate + H+ + fa6coa,Iso-C16:0 CoA Isohexadecanoyl-CoA -> 1-isohexadecanoyl-sn-glycerol 3-phosphate (14-methyl-pentadecanoyl, iso-C16) + CoA  (cytosol)
   Genes: ERR2221290.contigs.RAST.CDS.1364 and unknown gene

95. isohexadecanoyl-1-acylglycerol-3-phosphate O-acyltransferase (ACOAAGPATI16), EC 2.3.1.51
   1-isohexadecanoyl-sn-glycerol 3-phosphate (14-methyl-pentadecanoyl, iso-C16) + fa6coa,Iso-C16:0 CoA Isohexadecanoyl-CoA -> CoA + H+ + 1,2-diisohexadecanoyl-sn-glycerol 3-phosphate (14-methyl-pentadecanoyl, iso-C16)  (cytosol)
   Genes: ERR2221290.contigs.RAST.CDS.1461 or ERR2221290.contigs.RAST.CDS.1566

96. isohexadecanoyl-phosphatidate cytidylyltransferase (DASYNI16), EC 2.7.7.41
   CTP + H+ + 1,2-diisohexadecanoyl-sn-glycerol 3-phosphate (14-methyl-pentadecanoyl, iso-C16) -> CDP-1,2-diisohexadecanoylglycerol (14-methyl-pentadecanoyl, iso-C16) + Diphosphate  (cytosol)
   Genes: ERR2221290.contigs.RAST.CDS.1338

97. isohexadecanoyl-CDPdiacylglycerolsn-glycerol-3-phosphate 3-phosphatidyltransferase (PGSAI16), EC 2.7.8.5
   CDP-1,2-diisohexadecanoylglycerol (14-methyl-pentadecanoyl, iso-C16) + Glycerol 3-phosphate -> CMP + H+ + Phosphatidylglycerophosphate (14-methylpentadecanoyl, iso-C16)  (cytosol)
   Genes: ERR2221290.contigs.RAST.CDS.1317 or ERR2221290.contigs.RAST.CDS.792

98. isohexadecanoyl-CDPdiacylglycerol-serine O-phosphatidyltransferase (PSSAI16), EC 2.7.8.8
   CDP-1,2-diisohexadecanoylglycerol (14-methyl-pentadecanoyl, iso-C16) + L-serine -> CMP + H+ + Phosphatidylserine (14-methyl-pentadecanoyl, iso-C16)  (cytosol)
   Genes: ERR2221290.contigs.RAST.CDS.1471

99. isoheptadecanoyl-glycerol-3-phosphate O-acyltransferase (G3PATI17), EC 2.3.1.15
   Glycerol 3-phosphate + fa11coa, Iso-C17:0 CoA Isoheptadecanoyl-CoA -> 1-isoheptadecanoyl-sn-glycerol 3-phosphate (15-methyl-hexadecanoyl, iso-C17) + CoA  (cytosol)
   Genes: unknown gene and ERR2221290.contigs.RAST.CDS.1364

100. isoheptadecanoyl-1-acylglycerol-3-phosphate O-acyltransferase (ACOAAGPATI17), EC 2.3.1.51
   1-isoheptadecanoyl-sn-glycerol 3-phosphate (15-methyl-hexadecanoyl, iso-C17) + fa11coa, Iso-C17:0 CoA Isoheptadecanoyl-CoA -> CoA + 1,2-diisoheptadecanoyl-sn-glycerol 3-phosphate (15-methyl-hexadecanoyl, iso-C17)  (cytosol)
   Genes: ERR2221290.contigs.RAST.CDS.1566 or ERR2221290.contigs.RAST.CDS.1461

101. isoheptadecanoyl-phosphatidate cytidylyltransferase (DASYNI17), EC 2.7.7.41
   CTP + H+ + 1,2-diisoheptadecanoyl-sn-glycerol 3-phosphate (15-methyl-hexadecanoyl, iso-C17) -> CDP-1,2-diisoheptadecanoylglycerol (15-methyl-hexadecanoyl, iso-C17) + Diphosphate  (cytosol)
   Genes: ERR2221290.contigs.RAST.CDS.1338

102. isoheptadecanoyl-CDPdiacylglycerolsn-glycerol-3-phosphate 3-phosphatidyltransferase (PGSAI17), EC 2.7.8.5
   CDP-1,2-diisoheptadecanoylglycerol (15-methyl-hexadecanoyl, iso-C17) + Glycerol 3-phosphate -> CMP + H+ + Phosphatidylglycerophosphate (15-methyl-hexadecanoyl, iso-C17)  (cytosol)
   Genes: ERR2221290.contigs.RAST.CDS.792 or ERR2221290.contigs.RAST.CDS.1317

103. isoheptadecanoyl-Phosphatidylglycerophosphate phosphohydrolase (PGPPI17), EC 3.1.3.27
   H2O + Phosphatidylglycerophosphate (15-methyl-hexadecanoyl, iso-C17) -> Phosphatidylglycerol (15-methyl-hexadecanoyl, iso-C17) + phosphate  (cytosol)

104. isoheptadecanoyl-CDPdiacylglycerol-serine O-phosphatidyltransferase (PSSAI17), EC 2.7.8.8
   CDP-1,2-diisoheptadecanoylglycerol (15-methyl-hexadecanoyl, iso-C17) + L-serine -> CMP + H+ + Phosphatidylserine (15-methyl-hexadecanoyl, iso-C17)  (cytosol)
   Genes: ERR2221290.contigs.RAST.CDS.1471

105. isoheptadecanoyl-phosphatidylserine decarboxylase (PSDI17), EC 4.1.1.65
   H+ + Phosphatidylserine (15-methyl-hexadecanoyl, iso-C17) -> CO2 + Phosphatidylethanolamine (15-methyl-hexadecanoyl, iso-C17)  (cytosol)

106. glycerol-3-phosphate cytidylyltransferase (G3PCT), EC 2.7.7.39
   CTP + Glycerol 3-phosphate + H+ -> CDPglycerol + Diphosphate  (cytosol)

107. glycerol-3-phosphate dehydrogenase (NADP) (G3PD2), EC 1.1.1.94
   Glycerol 3-phosphate + NADP+ -> Dihydroxyacetone phosphate + H+ + NADPH  (cytosol)
   Genes: ERR2221290.contigs.RAST.CDS.1397

108. Phosphatidylserine syntase (n-C18:0) (PSSA180), EC 2.7.8.8
   CDP-1,2-dioctadecanoylglycerol + L-serine -> CMP + H+ + phosphatidylserine (dioctadecanoyl, n-C18:0)  (cytosol)
   Genes: ERR2221290.contigs.RAST.CDS.1471

109. Phosphatidylserine decarboxylase (n-C18:0) (PSD180), EC 4.1.1.65
   H+ + phosphatidylserine (dioctadecanoyl, n-C18:0) -> CO2 + phosphatidylethanolamine (dioctadecanoyl, n-C18:0)  (cytosol)

110. apolipoprotein N acyl transferase (APAT), EC 2.3.1.-
   Acetyl-CoA + H2O + 2,3,4,5-Tetrahydrodipicolinate <-> N Acetyl L 2 amino 6 oxopimelate + CoA  (cytosol)
   Genes: ERR2221290.contigs.RAST.CDS.2897

111. diacylglycerol kinase (n-C12:0) (DAGK120), EC 2.7.1.107
   1,2-Diacyl-sn-glycerol (didodecanoyl, n-C12:0) + ATP -> ADP + H+ + 1,2-didodecanoyl-sn-glycerol 3-phosphate  (cytosol)
   Genes: ERR2221290.contigs.RAST.CDS.2789

112. diacylglycerol kinase (n-C14:0) (DAGK140), EC 2.7.1.107
   1,2-Diacyl-sn-glycerol (ditetradecanoyl, n-C14:0) + ATP -> ADP + H+ + 1,2-ditetradecanoyl-sn-glycerol 3-phosphate  (cytosol)
   Genes: ERR2221290.contigs.RAST.CDS.2789

113. diacylglycerol kinase (n-C14:1) (DAGK141), EC 2.7.1.107
   1,2-Diacyl-sn-glycerol (ditetradec-7-enoyl, n-C14:1) + ATP -> ADP + H+ + 1,2-ditetradec-7-enoyl-sn-glycerol 3-phosphate  (cytosol)
   Genes: ERR2221290.contigs.RAST.CDS.2789

114. diacylglycerol kinase (n-C16:0) (DAGK160), EC 2.7.1.107
   1,2-Diacyl-sn-glycerol (dihexadecanoyl, n-C16:0) + ATP -> ADP + H+ + 1,2-dihexadecanoyl-sn-glycerol 3-phosphate  (cytosol)
   Genes: ERR2221290.contigs.RAST.CDS.2789

115. diacylglycerol kinase (n-C16:1) (DAGK161), EC 2.7.1.107
   1,2-Diacyl-sn-glycerol (dihexadec-9-enoyl, n-C16:1) + ATP -> ADP + H+ + 1,2-dihexadec-9-enoyl-sn-glycerol 3-phosphate  (cytosol)
   Genes: ERR2221290.contigs.RAST.CDS.2789

116. diacylglycerol kinase (n-C18:0) (DAGK180), EC 2.7.1.107
   1,2-Diacyl-sn-glycerol (dioctadecanoyl, n-C18:0) + ATP -> ADP + H+ + 1,2-dioctadecanoyl-sn-glycerol 3-phosphate  (cytosol)
   Genes: ERR2221290.contigs.RAST.CDS.2789

117. diacylglycerol kinase (n-C18:1) (DAGK181), EC 2.7.1.107
   1,2-Diacyl-sn-glycerol (dioctadec-11-enoyl, n-C18:1) + ATP -> ADP + H+ + 1,2-dioctadec-11-enoyl-sn-glycerol 3-phosphate  (cytosol)
   Genes: ERR2221290.contigs.RAST.CDS.2789

118. Glycerophosphodiester Phosphodiesterase (Glycerophosphocholine) (GPDDA1), EC 3.1.4.2, 3.1.4.46
   sn-Glycero-3-phosphocholine + H2O -> Choline + Glycerol 3-phosphate + H+  (cytosol)
   Genes: ERR2221290.contigs.RAST.CDS.2927 or ERR2221290.contigs.RAST.CDS.914

119. anteisoheptadecanoyl-Diacylglycerol kinase (IAHDGK), EC 2.7.1.107
   1,2-Dianteisoheptadecanoyl-sn-glycerol + ATP -> ADP + H+ + 1,2-dianteisoheptadecanoyl-sn-glycerol 3-phosphate (14-methyl-hexadecanoyl, anteiso-C17)  (cytosol)
   Genes: ERR2221290.contigs.RAST.CDS.2789

120. anteisopentadecanoyl-Diacylglycerol kinase (IAPDGK), EC 2.7.1.107
   1,2-Dianteisopentadecanoyl-sn-glycerol + ATP -> ADP + H+ + 1,2-dianteisopentadecanoyl-sn-glycerol 3-phosphate (12-methyl-tetradecanoyl, anteiso-C15)  (cytosol)
   Genes: ERR2221290.contigs.RAST.CDS.2789

121. isoheptadecanoyl-Diacylglycerol kinase (IHDGK), EC 2.7.1.107
   1,2-Diisoheptadecanoyl-sn-glycerol + ATP -> ADP + H+ + 1,2-diisoheptadecanoyl-sn-glycerol 3-phosphate (15-methyl-hexadecanoyl, iso-C17)  (cytosol)
   Genes: ERR2221290.contigs.RAST.CDS.2789

122. isohexadecanoyl-Diacylglycerol kinase (IHXDGK), EC 2.7.1.107
   1,2-Diisohexadecanoyl-sn-glycerol + ATP -> ADP + H+ + 1,2-diisohexadecanoyl-sn-glycerol 3-phosphate (14-methyl-pentadecanoyl, iso-C16)  (cytosol)
   Genes: ERR2221290.contigs.RAST.CDS.2789

123. isopentadecanoyl-Diacylglycerol kinase (IPDGK), EC 2.7.1.107
   1,2-Diisopentadecanoyl-sn-glycerol + ATP -> ADP + H+ + 1,2-diisopentadecanoyl-sn-glycerol 3-phosphate (13-methyl-tetradecanoyl, iso-C15)  (cytosol)
   Genes: ERR2221290.contigs.RAST.CDS.2789

124. isotetradecanoyl-Diacylglycerol kinase (ITDGK), EC 2.7.1.107
   1,2-Diisotetradecanoyl-sn-glycerol + ATP -> ADP + H+ + 1,2-diisotetradecanoyl-sn-glycerol 3-phosphate (12-methyl-tridecanoyl, iso-C14)  (cytosol)
   Genes: ERR2221290.contigs.RAST.CDS.2789

125. Lysophospholipase L1 (2-acylglycerophosphoethanolamine, n-C12:0) (LPLIPAL1E120), EC 3.1.1.5
   1-Acyl-sn-glycero-3-phosphoethanolamine (n-C12:0) + H2O -> laurate + sn-Glycero-3-phosphoethanolamine + H+  (cytosol)
   Genes: ERR2221290.contigs.RAST.CDS.2818 or ERR2221290.contigs.RAST.CDS.297

126. Glycerophosphodiester phosphodiesterase (Glycerophosphoethanolamine) (GPDDA2), EC 3.1.4.46
   sn-Glycero-3-phosphoethanolamine + H2O -> Ethanolamine + Glycerol 3-phosphate + H+  (cytosol)
   Genes: ERR2221290.contigs.RAST.CDS.2927 or ERR2221290.contigs.RAST.CDS.914

127. Lysophospholipase L1 (2-acylglycerophosphoethanolamine, n-C14:0) (LPLIPAL1E140), EC 3.1.1.5
   1-Acyl-sn-glycero-3-phosphoethanolamine (n-C14:0) + H2O -> sn-Glycero-3-phosphoethanolamine + H+ + tetradecanoate (n-C14:0)  (cytosol)
   Genes: ERR2221290.contigs.RAST.CDS.2818 or ERR2221290.contigs.RAST.CDS.297

128. Lysophospholipase L1 (2-acylglycerophosphoethanolamine, n-C14:1) (LPLIPAL1E141), EC 3.1.1.5
   1-Acyl-sn-glycero-3-phosphoethanolamine (n-C14:1) + H2O -> sn-Glycero-3-phosphoethanolamine + H+ + tetradecenoate (n-C14:1)  (cytosol)
   Genes: ERR2221290.contigs.RAST.CDS.2818 or ERR2221290.contigs.RAST.CDS.297

129. Lysophospholipase L1 (2-acylglycerophosphoethanolamine, n-C16:0) (LPLIPAL1E160), EC 3.1.1.5
   1-Acyl-sn-glycero-3-phosphoethanolamine (n-C16:0) + H2O -> sn-Glycero-3-phosphoethanolamine + H+ + Hexadecanoate (n-C16:0)  (cytosol)
   Genes: ERR2221290.contigs.RAST.CDS.2818 or ERR2221290.contigs.RAST.CDS.297

130. Lysophospholipase L1 (2-acylglycerophosphoethanolamine, n-C16:1) (LPLIPAL1E161), EC 3.1.1.5
   1-Acyl-sn-glycero-3-phosphoethanolamine (n-C16:1) + H2O -> sn-Glycero-3-phosphoethanolamine + H+ + Hexadecenoate (n-C16:1)  (cytosol)
   Genes: ERR2221290.contigs.RAST.CDS.2818 or ERR2221290.contigs.RAST.CDS.297

131. Lysophospholipase L1 (2-acylglycerophosphoethanolamine, n-C18:0) (LPLIPAL1E180), EC 3.1.1.5
   1-Acyl-sn-glycero-3-phosphoethanolamine (n-C18:0) + H2O -> sn-Glycero-3-phosphoethanolamine + H+ + octadecanoate (n-C18:0)  (cytosol)
   Genes: ERR2221290.contigs.RAST.CDS.2818 or ERR2221290.contigs.RAST.CDS.297

132. Lysophospholipase L1 (2-acylglycerophosphoethanolamine, n-C18:1) (LPLIPAL1E181), EC 3.1.1.5
   1-Acyl-sn-glycero-3-phosphoethanolamine (n-C18:1) + H2O -> sn-Glycero-3-phosphoethanolamine + H+ + octadecenoate (n-C18:1)  (cytosol)
   Genes: ERR2221290.contigs.RAST.CDS.2818 or ERR2221290.contigs.RAST.CDS.297

133. Lysophospholipase L1 (2-acylglycerophosphoglycerol, n-C12:0) (LPLIPAL1G120), EC 3.1.1.5
   1-Acyl-sn-glycero-3-phosphoglycerol (n-C12:0) + H2O -> laurate + Glycerophosphoglycerol + H+  (cytosol)
   Genes: ERR2221290.contigs.RAST.CDS.2818 or ERR2221290.contigs.RAST.CDS.297

134. Glycerophosphodiester phosphodiesterase (Glycerophosphoglycerol) (GPDDA4), EC 3.1.4.46
   Glycerophosphoglycerol + H2O -> Glycerol 3-phosphate + Glycerol + H+  (cytosol)
   Genes: ERR2221290.contigs.RAST.CDS.914 or ERR2221290.contigs.RAST.CDS.2927

135. Lysophospholipase L1 (2-acylglycerophosphoglycerol, n-C14:0) (LPLIPAL1G140), EC 3.1.1.5
   1-Acyl-sn-glycero-3-phosphoglycerol (n-C14:0) + H2O -> Glycerophosphoglycerol + H+ + tetradecanoate (n-C14:0)  (cytosol)
   Genes: ERR2221290.contigs.RAST.CDS.2818 or ERR2221290.contigs.RAST.CDS.297

136. Lysophospholipase L1 (2-acylglycerophosphoglycerol, n-C14:1) (LPLIPAL1G141), EC 3.1.1.5
   1-Acyl-sn-glycero-3-phosphoglycerol (n-C14:1) + H2O -> Glycerophosphoglycerol + H+ + tetradecenoate (n-C14:1)  (cytosol)
   Genes: ERR2221290.contigs.RAST.CDS.2818 or ERR2221290.contigs.RAST.CDS.297

137. Lysophospholipase L1 (2-acylglycerophosphoglycerol, n-C16:0) (LPLIPAL1G160), EC 3.1.1.5
   1-Acyl-sn-glycero-3-phosphoglycerol (n-C16:0) + H2O -> Glycerophosphoglycerol + H+ + Hexadecanoate (n-C16:0)  (cytosol)
   Genes: ERR2221290.contigs.RAST.CDS.2818 or ERR2221290.contigs.RAST.CDS.297

138. Lysophospholipase L1 (2-acylglycerophosphoglycerol, n-C16:1) (LPLIPAL1G161), EC 3.1.1.5
   1-Acyl-sn-glycero-3-phosphoglycerol (n-C16:1) + H2O -> Glycerophosphoglycerol + H+ + Hexadecenoate (n-C16:1)  (cytosol)
   Genes: ERR2221290.contigs.RAST.CDS.2818 or ERR2221290.contigs.RAST.CDS.297

139. Lysophospholipase L1 (2-acylglycerophosphoglycerol, n-C18:0) (LPLIPAL1G180), EC 3.1.1.5
   1-Acyl-sn-glycero-3-phosphoglycerol (n-C18:0) + H2O -> Glycerophosphoglycerol + H+ + octadecanoate (n-C18:0)  (cytosol)
   Genes: ERR2221290.contigs.RAST.CDS.2818 or ERR2221290.contigs.RAST.CDS.297

140. Lysophospholipase L1 (2-acylglycerophosphoglycerol, n-C18:1) (LPLIPAL1G181), EC 3.1.1.5
   1-Acyl-sn-glycero-3-phosphoglycerol (n-C18:1) + H2O -> Glycerophosphoglycerol + H+ + octadecenoate (n-C18:1)  (cytosol)
   Genes: ERR2221290.contigs.RAST.CDS.2818 or ERR2221290.contigs.RAST.CDS.297

141. Lysophospholipase L2 (2-acylglycerophosphotidate, n-C12:0) (LPLIPAL2A120), EC 3.1.1.5
   2-dodecanoyl-sn-glycerol 3-phosphate + H2O -> laurate + Glycerol 3-phosphate + 2 H+  (cytosol)
   Genes: ERR2221290.contigs.RAST.CDS.2818 or ERR2221290.contigs.RAST.CDS.297

142. Lysophospholipase L2 (2-acylglycerophosphotidate, n-C14:0) (LPLIPAL2A140), EC 3.1.1.5
   2-tetradecanoyl-sn-glycerol 3-phosphate + H2O -> Glycerol 3-phosphate + 2 H+ + tetradecanoate (n-C14:0)  (cytosol)
   Genes: ERR2221290.contigs.RAST.CDS.2818 or ERR2221290.contigs.RAST.CDS.297

143. Lysophospholipase L2 (2-acylglycerophosphotidate, n-C14:1) (LPLIPAL2A141), EC 3.1.1.5
   2-tetradec-7-enoyl-sn-glycerol 3-phosphate + H2O -> Glycerol 3-phosphate + 2 H+ + tetradecenoate (n-C14:1)  (cytosol)
   Genes: ERR2221290.contigs.RAST.CDS.2818 or ERR2221290.contigs.RAST.CDS.297

144. Lysophospholipase L2 (2-acylglycerophosphotidate, n-C16:0) (LPLIPAL2A160), EC 3.1.1.5
   2-hexadecanoyl-sn-glycerol 3-phosphate + H2O -> Glycerol 3-phosphate + 2 H+ + Hexadecanoate (n-C16:0)  (cytosol)
   Genes: ERR2221290.contigs.RAST.CDS.2818 or ERR2221290.contigs.RAST.CDS.297

145. Lysophospholipase L2 (2-acylglycerophosphotidate, n-C16:1) (LPLIPAL2A161), EC 3.1.1.5
   2-hexadec-9-enoyl-sn-glycerol 3-phosphate + H2O -> Glycerol 3-phosphate + 2 H+ + Hexadecenoate (n-C16:1)  (cytosol)
   Genes: ERR2221290.contigs.RAST.CDS.2818 or ERR2221290.contigs.RAST.CDS.297

146. Lysophospholipase L2 (2-acylglycerophosphotidate, n-C18:0) (LPLIPAL2A180), EC 3.1.1.5
   2-octadecanoyl-sn-glycerol 3-phosphate + H2O -> Glycerol 3-phosphate + 2 H+ + octadecanoate (n-C18:0)  (cytosol)
   Genes: ERR2221290.contigs.RAST.CDS.2818 or ERR2221290.contigs.RAST.CDS.297

147. Lysophospholipase L2 (2-acylglycerophosphotidate, n-C18:1) (LPLIPAL2A181), EC 3.1.1.5
   2-octadec-11-enoyl-sn-glycerol 3-phosphate + H2O -> Glycerol 3-phosphate + 2 H+ + octadecenoate (n-C18:1)  (cytosol)
   Genes: ERR2221290.contigs.RAST.CDS.2818 or ERR2221290.contigs.RAST.CDS.297

148. Lysophospholipase L2 (2-acylglycerophosphoethanolamine, n-C12:0) (LPLIPAL2E120), EC 3.1.1.5
   2-Acyl-sn-glycero-3-phosphoethanolamine (n-C12:0) + H2O -> laurate + sn-Glycero-3-phosphoethanolamine + H+  (cytosol)
   Genes: ERR2221290.contigs.RAST.CDS.2818 or ERR2221290.contigs.RAST.CDS.297

149. Lysophospholipase L2 (2-acylglycerophosphoethanolamine, n-C14:0) (LPLIPAL2E140), EC 3.1.1.5
   2-Acyl-sn-glycero-3-phosphoethanolamine (n-C14:0) + H2O -> sn-Glycero-3-phosphoethanolamine + H+ + tetradecanoate (n-C14:0)  (cytosol)
   Genes: ERR2221290.contigs.RAST.CDS.2818 or ERR2221290.contigs.RAST.CDS.297

150. Lysophospholipase L2 (2-acylglycerophosphoethanolamine, n-C14:1) (LPLIPAL2E141), EC 3.1.1.5
   2-Acyl-sn-glycero-3-phosphoethanolamine (n-C14:1) + H2O -> sn-Glycero-3-phosphoethanolamine + H+ + tetradecenoate (n-C14:1)  (cytosol)
   Genes: ERR2221290.contigs.RAST.CDS.2818 or ERR2221290.contigs.RAST.CDS.297

151. Lysophospholipase L2 (2-acylglycerophosphoethanolamine, n-C16:0) (LPLIPAL2E160), EC 3.1.1.5
   2-Acyl-sn-glycero-3-phosphoethanolamine (n-C16:0) + H2O -> sn-Glycero-3-phosphoethanolamine + H+ + Hexadecanoate (n-C16:0)  (cytosol)
   Genes: ERR2221290.contigs.RAST.CDS.2818 or ERR2221290.contigs.RAST.CDS.297

152. Lysophospholipase L2 (2-acylglycerophosphoethanolamine, n-C16:1) (LPLIPAL2E161), EC 3.1.1.5
   2-Acyl-sn-glycero-3-phosphoethanolamine (n-C16:1) + H2O -> sn-Glycero-3-phosphoethanolamine + H+ + Hexadecenoate (n-C16:1)  (cytosol)
   Genes: ERR2221290.contigs.RAST.CDS.2818 or ERR2221290.contigs.RAST.CDS.297

153. Lysophospholipase L2 (2-acylglycerophosphoethanolamine, n-C18:0) (LPLIPAL2E180), EC 3.1.1.5
   2-Acyl-sn-glycero-3-phosphoethanolamine (n-C18:0) + H2O -> sn-Glycero-3-phosphoethanolamine + H+ + octadecanoate (n-C18:0)  (cytosol)
   Genes: ERR2221290.contigs.RAST.CDS.2818 or ERR2221290.contigs.RAST.CDS.297

154. Lysophospholipase L2 (2-acylglycerophosphoethanolamine, n-C18:1) (LPLIPAL2E181), EC 3.1.1.5
   2-Acyl-sn-glycero-3-phosphoethanolamine (n-C18:1) + H2O -> sn-Glycero-3-phosphoethanolamine + H+ + octadecenoate (n-C18:1)  (cytosol)
   Genes: ERR2221290.contigs.RAST.CDS.2818 or ERR2221290.contigs.RAST.CDS.297

155. Lysophospholipase L2 (2-acylglycerophosphoglycerol, n-C12:0) (LPLIPAL2G120), EC 3.1.1.5
   2-Acyl-sn-glycero-3-phosphoglycerol (n-C12:0) + H2O -> laurate + Glycerophosphoglycerol + H+  (cytosol)
   Genes: ERR2221290.contigs.RAST.CDS.2818 or ERR2221290.contigs.RAST.CDS.297

156. Lysophospholipase L2 (2-acylglycerophosphoglycerol, n-C14:0) (LPLIPAL2G140), EC 3.1.1.5
   2-Acyl-sn-glycero-3-phosphoglycerol (n-C14:0) + H2O -> Glycerophosphoglycerol + H+ + tetradecanoate (n-C14:0)  (cytosol)
   Genes: ERR2221290.contigs.RAST.CDS.2818 or ERR2221290.contigs.RAST.CDS.297

157. Lysophospholipase L2 (2-acylglycerophosphoglycerol, n-C14:1) (LPLIPAL2G141), EC 3.1.1.5
   2-Acyl-sn-glycero-3-phosphoglycerol (n-C14:1) + H2O -> Glycerophosphoglycerol + H+ + tetradecenoate (n-C14:1)  (cytosol)
   Genes: ERR2221290.contigs.RAST.CDS.2818 or ERR2221290.contigs.RAST.CDS.297

158. Lysophospholipase L2 (2-acylglycerophosphoglycerol, n-C16:0) (LPLIPAL2G160), EC 3.1.1.5
   2-Acyl-sn-glycero-3-phosphoglycerol (n-C16:0) + H2O -> Glycerophosphoglycerol + H+ + Hexadecanoate (n-C16:0)  (cytosol)
   Genes: ERR2221290.contigs.RAST.CDS.2818 or ERR2221290.contigs.RAST.CDS.297

159. Lysophospholipase L2 (2-acylglycerophosphoglycerol, n-C16:1) (LPLIPAL2G161), EC 3.1.1.5
   2-Acyl-sn-glycero-3-phosphoglycerol (n-C16:1) + H2O -> Glycerophosphoglycerol + H+ + Hexadecenoate (n-C16:1)  (cytosol)
   Genes: ERR2221290.contigs.RAST.CDS.2818 or ERR2221290.contigs.RAST.CDS.297

160. Lysophospholipase L2 (2-acylglycerophosphoglycerol, n-C18:0) (LPLIPAL2G180), EC 3.1.1.5
   2-Acyl-sn-glycero-3-phosphoglycerol (n-C18:0) + H2O -> Glycerophosphoglycerol + H+ + octadecanoate (n-C18:0)  (cytosol)
   Genes: ERR2221290.contigs.RAST.CDS.2818 or ERR2221290.contigs.RAST.CDS.297

161. Lysophospholipase L2 (2-acylglycerophosphoglycerol, n-C18:1) (LPLIPAL2G181), EC 3.1.1.5
   2-Acyl-sn-glycero-3-phosphoglycerol (n-C18:1) + H2O -> Glycerophosphoglycerol + H+ + octadecenoate (n-C18:1)  (cytosol)
   Genes: ERR2221290.contigs.RAST.CDS.2818 or ERR2221290.contigs.RAST.CDS.297